A KEGG organism pathway
Organism: Dehalococcoides mccartyi CG4 (Prokaryotes > Bacteria > Chloroflexota > Dehalococcoides)
The steps and any description are KEGG's general ones. This genome's genes are matched to them by orthology.

## Reaction sequence 1
1. IMP => Xanthosine 5'-phosphate. IMP + NAD+ + H2O <=> Xanthosine 5'-phosphate + NADH + H+ (R01130, EC 1.1.1.205). Catalysed by IMP dehydrogenase: X793_01605.
2. Xanthosine 5'-phosphate => GMP. ATP + Xanthosine 5'-phosphate + Ammonia <=> AMP + Diphosphate + GMP (R01230, EC 6.3.5.2). Catalysed by GMP synthase (glutamine-hydrolysing): guaA (X793_04060). Alternatively: ATP + Xanthosine 5'-phosphate + L-Glutamine + H2O <=> AMP + Diphosphate + GMP + L-Glutamate (R01231, EC 6.3.5.2). Catalysed by GMP synthase (glutamine-hydrolysing): guaA.
3. GMP <=> GDP. ATP + GMP <=> ADP + GDP (R00332, EC 2.7.4.8). Catalysed by guanylate kinase: gmk (X793_00175).
4. GDP <=> GTP. ATP + GDP <=> ADP + GTP (R00330, EC 2.7.4.6). Catalysed by nucleoside-diphosphate kinase: X793_01655.

## Reaction sequence 2
1. UMP <=> UDP. ATP + UMP <=> ADP + UDP (R00158, EC 2.7.4.22). Catalysed by uridylate kinase: pyrH (X793_01560).
2. UDP <=> UTP. ATP + UDP <=> ADP + UTP (R00156, EC 2.7.4.6). Catalysed by nucleoside-diphosphate kinase: X793_01655.
3. UTP => CTP. ATP + UTP + Ammonia <=> ADP + Orthophosphate + CTP (R00571, EC 6.3.4.2). Catalysed by CTP synthase: pyrG (X793_06465). Alternatively: ATP + UTP + L-Glutamine + H2O <=> ADP + Orthophosphate + CTP + L-Glutamate (R00573, EC 6.3.4.2). Catalysed by CTP synthase: pyrG.
4. CTP <=> CDP. ATP + CDP <=> ADP + CTP (R00570, EC 2.7.4.6). Catalysed by nucleoside-diphosphate kinase: X793_01655.

## Reaction sequence 3
1. IMP => N6-(1,2-Dicarboxyethyl)-AMP. GTP + IMP + L-Aspartate <=> GDP + Orthophosphate + N6-(1,2-Dicarboxyethyl)-AMP (R01135, EC 6.3.4.4). Catalysed by adenylosuccinate synthase: X793_04610.
2. N6-(1,2-Dicarboxyethyl)-AMP => AMP. N6-(1,2-Dicarboxyethyl)-AMP <=> Fumarate + AMP (R01083, EC 4.3.2.2). Catalysed by adenylosuccinate lyase: X793_04080.
3. AMP <=> ADP. ATP + AMP <=> 2 ADP (R00127, EC 2.7.4.3). Catalysed by adenylate kinase: X793_02150.
4. ADP <=> ATP. ATP + NDP <=> ADP + Nucleoside triphosphate (R00331, EC 2.7.4.6). Catalysed by nucleoside-diphosphate kinase: X793_01655.

## Reaction sequence 4
1. ADP => dADP. dADP + Thioredoxin disulfide + H2O <=> Thioredoxin + ADP (R02017, EC 1.17.4.1). Catalysed by ribonucleoside-diphosphate reductase alpha chain: X793_01135, X793_01295, X793_01410, X793_02775.
2. dADP <=> dATP. ATP + dADP <=> ADP + dATP (R01137, EC 2.7.4.6). Catalysed by nucleoside-diphosphate kinase: X793_01655.
3. New starting compound: GDP => dGDP. dGDP + Thioredoxin disulfide + H2O <=> GDP + Thioredoxin (R02019, EC 1.17.4.1). Catalysed by ribonucleoside-diphosphate reductase alpha chain: X793_01135, X793_01295, X793_01410, X793_02775.
4. dGDP <=> dGTP. ATP + dGDP <=> ADP + dGTP (R01857, EC 2.7.4.6). Catalysed by nucleoside-diphosphate kinase: X793_01655.
5. New starting compound: CDP => dCDP. dCDP + Thioredoxin disulfide + H2O <=> Thioredoxin + CDP (R02024, EC 1.17.4.1). Catalysed by ribonucleoside-diphosphate reductase alpha chain: X793_01135, X793_01295, X793_01410, X793_02775.
6. dCDP <=> dCTP. ATP + dCDP <=> ADP + dCTP (R02326, EC 2.7.4.6). Catalysed by nucleoside-diphosphate kinase: X793_01655.
7. New starting compound: UDP <=> dUDP. dUDP + Thioredoxin disulfide + H2O <=> Thioredoxin + UDP (R02018, EC 1.17.4.1). Catalysed by ribonucleoside-diphosphate reductase alpha chain: X793_01135, X793_01295, X793_01410, X793_02775.
8. dUDP <=> dUTP. ATP + dUDP <=> ADP + dUTP (R02331, EC 2.7.4.6). Catalysed by nucleoside-diphosphate kinase: X793_01655.

## Reaction sequence 5
1. UDP <=> dUDP. Reaction R02018 (X793_01135, X793_01295, X793_01410, X793_02775), as in step 7 of reaction sequence 4.
2. dUDP <=> dUTP. Reaction R02331 (X793_01655), as in step 8 of reaction sequence 4.
3. dUTP => dUMP. dUTP + H2O <=> dUMP + Diphosphate (R02100, EC 3.6.1.23). Catalysed by dUTP diphosphatase: X793_01760.
4. dUMP => dTMP. dUMP + 5,10-Methylenetetrahydrofolate <=> Dihydrofolate + dTMP (R02101, EC 2.1.1.45). Catalysed by thymidylate synthase: X793_03975. Alternatively: 5,10-Methylenetetrahydrofolate + dUMP + NADPH + H+ <=> Tetrahydrofolate + dTMP + NADP+ (R06613, EC 2.1.1.148). Catalysed by thymidylate synthase (FAD): X793_06805.
5. dTMP => dTDP. ATP + dTMP <=> ADP + dTDP (R02094, EC 2.7.4.9). Catalysed by dTMP kinase: X793_03365.
6. dTDP <=> dTTP. ATP + dTDP <=> ADP + dTTP (R02093, EC 2.7.4.6). Catalysed by nucleoside-diphosphate kinase: X793_01655.

## Further reactions
  IMP => Inosine. IMP + H2O <=> Inosine + Orthophosphate (R01126, EC 3.1.3.5). Catalysed by 5'/3'-nucleotidase: X793_03460.
  AMP => Adenosine. AMP + H2O <=> Adenosine + Orthophosphate (R00183, EC 3.1.3.5). Catalysed by 5'/3'-nucleotidase: X793_03460.
  GMP => Guanosine. GMP + H2O <=> Guanosine + Orthophosphate (R01227, EC 3.1.3.5). Catalysed by 5'/3'-nucleotidase: X793_03460.
  Adenine => Hypoxanthine. Adenine + H2O <=> Hypoxanthine + Ammonia (R01244, EC 3.5.4.2). Catalysed by adenine deaminase: X793_03430.
  Hypoxanthine => IMP. IMP + Diphosphate <=> Hypoxanthine + 5-Phospho-alpha-D-ribose 1-diphosphate (R01132, EC 2.4.2.8). Catalysed by hypoxanthine phosphoribosyltransferase: X793_03215, X793_03435.
  dGTP => Deoxyguanosine. dGTP + H2O <=> Deoxyguanosine + Triphosphate (R01856, EC 3.1.5.1). Catalysed by dGTPase: X793_02440.
  dGMP => Deoxyguanosine. dGMP + H2O <=> Deoxyguanosine + Orthophosphate (R01968, EC 3.1.3.5). Catalysed by 5'/3'-nucleotidase: X793_03460.
  Guanine => GMP. GMP + Diphosphate <=> Guanine + 5-Phospho-alpha-D-ribose 1-diphosphate (R01229, EC 2.4.2.8). Catalysed by hypoxanthine phosphoribosyltransferase: X793_03215, X793_03435.
  dGMP <=> dGDP. ATP + dGMP <=> ADP + dGDP (R02090, EC 2.7.4.8). Catalysed by guanylate kinase: gmk.
  Uracil => UMP. UMP + Diphosphate <=> Uracil + 5-Phospho-alpha-D-ribose 1-diphosphate (R00966, EC 2.4.2.9). Catalysed by pyrimidine operon attenuation protein / uracil phosphoribosyltransferase: X793_05420.
  UMP => Uridine. UMP + H2O <=> Uridine + Orthophosphate (R00963, EC 3.1.3.5). Catalysed by 5'/3'-nucleotidase: X793_03460.
  CMP => Cytidine. CMP + H2O <=> Cytidine + Orthophosphate (R00511, EC 3.1.3.5). Catalysed by 5'/3'-nucleotidase: X793_03460.
  dCMP => dUMP. dCMP + H2O <=> dUMP + Ammonia (R01663, EC 3.5.4.12). Catalysed by dCMP deaminase: X793_01750.
  dUMP => dUDP. ATP + dUMP <=> ADP + dUDP (R02098, EC 2.7.4.9). Catalysed by dTMP kinase: X793_03365.
  dUMP => Deoxyuridine. dUMP + H2O <=> Deoxyuridine + Orthophosphate (R02102, EC 3.1.3.5). Catalysed by 5'/3'-nucleotidase: X793_03460.
  dCMP => Deoxycytidine. dCMP + H2O <=> Deoxycytidine + Orthophosphate (R01664, EC 3.1.3.5). Catalysed by 5'/3'-nucleotidase: X793_03460.
  dTMP => Thymidine. dTMP + H2O <=> Thymidine + Orthophosphate (R01569, EC 3.1.3.5). Catalysed by 5'/3'-nucleotidase: X793_03460.
  dTTP => dTMP. dTTP + H2O <=> dTMP + Diphosphate (R11323, EC 3.6.1.9, 3.6.1.-). Catalysed by nucleoside triphosphate diphosphatase: X793_07560; nucleoside triphosphate pyrophosphatase: X793_05045.
  Xanthine => Xanthosine 5'-phosphate. Xanthosine 5'-phosphate + Diphosphate <=> Xanthine + 5-Phospho-alpha-D-ribose 1-diphosphate (R02142, EC 2.4.2.8). Catalysed by hypoxanthine phosphoribosyltransferase: X793_03215, X793_03435.
  Xanthosine 5'-phosphate => Xanthosine. Xanthosine 5'-phosphate + H2O <=> Xanthosine + Orthophosphate (R02719, EC 3.1.3.5). Catalysed by 5'/3'-nucleotidase: X793_03460.
  ATP => AMP. ATP + H2O <=> AMP + Diphosphate (R00087, EC 3.6.1.9). Catalysed by nucleoside triphosphate diphosphatase: X793_07560.
  GTP => GMP. GTP + H2O <=> GMP + Diphosphate (R00426, EC 3.6.1.9). Catalysed by nucleoside triphosphate diphosphatase: X793_07560.
  UTP => UMP. UTP + H2O <=> UMP + Diphosphate (R00662, EC 3.6.1.9, 3.6.1.-). Catalysed by nucleoside triphosphate diphosphatase: X793_07560; nucleoside triphosphate pyrophosphatase: X793_05045.
  CTP => CMP. CTP + H2O <=> CMP + Diphosphate (R00515, EC 3.6.1.9, 3.6.1.-). Catalysed by nucleoside triphosphate diphosphatase: X793_07560; nucleoside triphosphate pyrophosphatase: X793_05045.
  XTP => Xanthosine 5'-phosphate. XTP + H2O <=> Xanthosine 5'-phosphate + Diphosphate (R02720, EC 3.6.1.66). Catalysed by XTP/dITP diphosphohydrolase: X793_05560.
  dIDP <=> dITP. ATP + dIDP <=> ADP + dITP (R03530, EC 2.7.4.6). Catalysed by nucleoside-diphosphate kinase: X793_01655.
  dITP => 2'-Deoxyinosine 5'-phosphate. dITP + H2O <=> 2'-Deoxyinosine 5'-phosphate + Diphosphate (R03531, EC 3.6.1.66). Catalysed by XTP/dITP diphosphohydrolase: X793_05560.
  2'-Deoxyinosine 5'-phosphate => Deoxyinosine. 2'-Deoxyinosine 5'-phosphate + H2O <=> Deoxyinosine + Orthophosphate (R12958, EC 3.1.3.5). Catalysed by 5'/3'-nucleotidase: X793_03460.
  IDP <=> ITP. ATP + IDP <=> ADP + ITP (R00722, EC 2.7.4.6). Catalysed by nucleoside-diphosphate kinase: X793_01655.
  dAMP <=> dADP. ATP + dAMP <=> ADP + dADP (R01547, EC 2.7.4.3). Catalysed by adenylate kinase: X793_02150.
  dAMP => Deoxyadenosine. dAMP + H2O <=> Deoxyadenosine + Orthophosphate (R02088, EC 3.1.3.5). Catalysed by 5'/3'-nucleotidase: X793_03460.

Name of this pathway: Nucleotide metabolism - Dehalococcoides mccartyi CG4
KEGG pathway dmy01232
Class: Pathway map

## Modules complete in this genome
  Adenine ribonucleotide biosynthesis, IMP => ADP,ATP (M00049)
  Guanine ribonucleotide biosynthesis, IMP => GDP,GTP (M00050)
  Pyrimidine ribonucleotide biosynthesis, UMP => UDP/UTP,CDP/CTP (M00052)
